SRR9222117.asm1 (Gibbons-Lab/2021_microbiome_course_data): Lysine biosynthesis
Organism: an organism or community that the file does not name
4 reactions and 5 genes.
The model file names no subsystems; reactions are grouped by the subsystem or pathway that their identifiers have in BiGG, VMH, KEGG or MetaCyc, so a group may be only a fragment of its pathway.

reaction | equation | compartment | EC | gene rule | PMID
DHDPRx_r: Dihydrodipicolinate reductase (NADH) reversible | 2,3-Dihydrodipicolinate + H+ + NADH => NAD+ + 2,3,4,5-Tetrahydrodipicolinate | cytosol | 1.3.1.26 | k141_188_23 | -
THPAT: L-2,3,4,5-tetrahydrodipicolinate N2-acetyltransferase | Acetyl-CoA + H2O + 2,3,4,5-Tetrahydrodipicolinate <=> CoA + N-Acetyl-L-2-amino-6-oxopimelate | cytosol | 2.3.1.-, 2.3.1.89 | k141_188_22 | -
ADAPAT: E N-acetyl-L,L-diaminopimelate aminotransferase | L-Glutamate + N-Acetyl-L-2-amino-6-oxopimelate <=> 2-Oxoglutarate + N6-Acetyl-LL-2,6-diaminoheptanedioate | cytosol | 2.6.1.- | k141_79_220 | -
DAPDA: N-acetyl-L,L-diaminopimelate deacetylase | H2O + N6-Acetyl-LL-2,6-diaminoheptanedioate <=> LL-2,6-Diaminoheptanedioate + Acetate | cytosol | 3.5.1.47 | k141_157_4 or k141_178_73 | -